One subsystem of SRR9206004.asm1 (Gibbons-Lab/2021_microbiome_course_data), a genome-scale metabolic model of an organism or community that the file does not name: 21 reactions and 9 genes.
The model file names no subsystems; reactions are grouped by the subsystem or pathway that their identifiers have in BiGG, VMH, KEGG or MetaCyc, so a group may be only a fragment of its pathway.

1. DATP:uridine 5'-phosphotransferase, EC 2.7.1.48
   DATP + Uridine -> DADP + H+ + UMP  (cytosol)
   Genes: k141_48_54

2. DCMP deaminase, EC 3.5.4.12
   DCMP + H2O + H+ -> DUMP + Ammonium  (cytosol)
   Genes: k141_31_140 or k141_3_6

3. DGTP:uridine 5'-phosphotransferase, EC 2.7.1.48
   DGTP + Uridine -> DGDP + H+ + UMP  (cytosol)
   Genes: k141_48_54

4. Dihydropyrimidinase, EC 3.5.2.2
   5,6-dihydrouracil + H2O -> N-Carbamoyl-beta-alanine + H+  (cytosol)
   Genes: k141_5_214

5. Beta-ureidopropionase, EC 3.5.1.6
   N-Carbamoyl-beta-alanine + H2O + 2 H+ -> Beta-Alanine + CO2 + Ammonium  (cytosol)
   Genes: k141_12_551

6. DTTP:uridine 5'-phosphotransferase, EC 2.7.1.48
   DTTP + Uridine -> DTDP + H+ + UMP  (cytosol)
   Genes: k141_48_54

7. Pyrimidine-nucleoside phosphorylase (cytosine), EC 2.4.2.2
   Cytosine + Alpha-D-Ribose 1-phosphate <-> Cytidine + Phosphate  (cytosol)

8. DATP:cytidine 5'-phosphotransferase, EC 2.7.1.48
   Cytidine + DATP -> CMP + DADP + H+  (cytosol)
   Genes: k141_48_54

9. DCTP:cytidine 5'-phosphotransferase, EC 2.7.1.48
   Cytidine + DCTP -> CMP + DCDP + H+  (cytosol)
   Genes: k141_48_54

10. DGTP:cytidine 5'-phosphotransferase, EC 2.7.1.48
   Cytidine + DGTP -> CMP + DGDP + H+  (cytosol)
   Genes: k141_48_54

11. DTTP:cytidine 5'-phosphotransferase, EC 2.7.1.48
   Cytidine + DTTP -> CMP + DTDP + H+  (cytosol)
   Genes: k141_48_54

12. DUTP:cytidine 5'-phosphotransferase, EC 2.7.1.48
   Cytidine + DUTP <-> CMP + DUDP + H+  (cytosol)
   Genes: k141_48_54

13. ITP:cytidine 5'-phosphotransferase, EC 2.7.1.48
   Cytidine + ITP -> CMP + H+ + IDP  (cytosol)
   Genes: k141_48_54 or k141_5_149

14. Pyruvate kinase(5), EC 2.7.1.40
   H+ + IDP + Phosphoenolpyruvate -> ITP + Pyruvate  (cytosol)
   Genes: k141_30_7

15. Uridine kinase (ITP:Uridine), EC 2.7.1.48
   ITP + Uridine -> H+ + IDP + UMP  (cytosol)
   Genes: k141_48_54 or k141_48_69 or k141_5_149

16. UTP:cytidine 5'-phosphotransferase, EC 2.7.1.48
   Cytidine + UTP -> CMP + H+ + UDP  (cytosol)
   Genes: k141_48_54

17. RNTR3_2
   CTP + Reduced FMN -> DCTP + FMN C17H19N4O9P + H2O  (cytosol)
   Genes: k141_21_225

18. DCTP:uridine 5'-phosphotransferase, EC 2.7.1.48
   DCTP + Uridine -> DCDP + H+ + UMP  (cytosol)
   Genes: k141_48_54

19. RNTR4_2
   Reduced FMN + UTP -> DUTP + FMN C17H19N4O9P + H2O  (cytosol)
   Genes: k141_21_225

20. DUTP:uridine 5'-phosphotransferase, EC 2.7.1.48
   DUTP + Uridine -> DUDP + H+ + UMP  (cytosol)
   Genes: k141_48_54

21. UTP:uridine 5'-phosphotransferase, EC 2.7.1.48
   Uridine + UTP -> H+ + UDP + UMP  (cytosol)
   Genes: k141_48_54

Genes: k141_12_551, k141_48_54, k141_31_140, k141_3_6, k141_5_214, k141_5_149, k141_30_7, k141_21_225, k141_48_69

Subsystem: Pyrimidine metabolism